One subsystem of SRR9205580.asm1 (Gibbons-Lab/2021_microbiome_course_data), a genome-scale metabolic model of an organism or community that the file does not name: 5 reactions and 9 genes.
The model file names no subsystems; reactions are grouped by the subsystem or pathway that their identifiers have in BiGG, VMH, KEGG or MetaCyc, so a group may be only a fragment of its pathway.

1. Alanine racemase, EC 5.1.1.1
   L-Alanine <=> D-Alanine  (cytosol)
   Genes: k141_46_149 or k141_46_299 or k141_46_384

2. L-alanine transaminase, EC 2.6.1.2
   2-Oxoglutarate + L-Alanine <=> L-Glutamate + Pyruvate  (cytosol)
   Genes: k141_12_131 or k141_34_136 or k141_46_374 or k141_7_44

3. Aspartate transaminase, EC 2.6.1.1
   2-Oxoglutarate + L-Aspartate <=> L-Glutamate + Oxaloacetate  (cytosol)
   Genes: k141_12_131 or k141_34_136 or k141_46_347 or k141_46_374

4. L-aspartate oxidase, EC 1.4.3.16, 1.4.3.2
   L-Aspartate + H2O + O2 => Hydrogen peroxide + Ammonium + Oxaloacetate  (cytosol)
   Genes: k141_23_41

5. Asparagine synthetase, EC 6.3.1.1, 6.3.5.4
   L-Aspartate + ATP + Ammonium => AMP + L-Asparagine + H+ + Diphosphate  (cytosol)

Subsystem: Alanine and Aspartate Metabolism